AGORA 1.03 Bacillus megaterium DSM319: Reactions with no subsystem
Organism: Bacillus megaterium DSM319
17 reactions and 29 genes.

reaction | equation | compartment | EC | gene rule | PMID
ATPS4: ATP synthase (four protons for one ATP) | ADP [cytosol] + 4 H+ [extracellular space] + phosphate [cytosol] => ATP [cytosol] + H2O [cytosol] + 3 H+ [cytosol] | several | - | 592022.4.peg.5111 and 592022.4.peg.5112 and 592022.4.peg.5113 and 592022.4.peg.5114 and 592022.4.peg.5115 and 592022.4.peg.5116 and 592022.4.peg.5117 and 592022.4.peg.5118 | -
CYTBD: cytochrome oxidase bd (ubiquinol-8: 2 protons) | 2 H+ [cytosol] + 0.5 O2 [cytosol] + Ubiquinol-8 [cytosol] => H2O [cytosol] + 2 H+ [extracellular space] + Ubiquinone-8 [cytosol] | several | - | 592022.4.peg.4293 and 592022.4.peg.4294 and 592022.4.peg.4295 | -
CYTB_B3: menaquinol oxidase (7:2 protons) | 4 H+ [cytosol] + Menaquinol 7 [cytosol] + 0.5 O2 [cytosol] => H2O [cytosol] + 4 H+ [extracellular space] + Menaquinone 7 [cytosol] | several | - | (g.2568.peg.54 or g.2568.peg.2968) and g.2568.peg.2182 and (g.2568.peg.2253 or g.2568.peg.183) and g.2568.peg.2392 | -
FDMO: FMNH2-dependent monooxygenase | Reduced FMN + Isethionic acid + O2 => FMN + glycolaldehyde + H2O + H+ + Sulfite | cytosol | 1.14.14.5 | g.2568.peg.5177 or g.2568.peg.4770 or g.2568.peg.2663 | -
FDMO2: FMNH2-dependent monooxygenase (methanesulfonate) | Reduced FMN + methanesulfonate + O2 => formaldehyde + FMN + H2O + H+ + Sulfite | cytosol | 1.14.14.34, 1.14.14.5, 1.14.14. | g.2568.peg.5177 or g.2568.peg.4770 or g.2568.peg.2663 | -
FDMO3: FMNH2-dependent monooxygenase (ethanesulfonate) | ethanesulfonate + Reduced FMN + O2 => acetaldehyde + FMN + H2O + H+ + Sulfite | cytosol | - | g.2568.peg.5177 or g.2568.peg.4770 or g.2568.peg.2663 | -
FDMO4: FMNH2-dependent monooxygenase (butanesulfonate) | butanesulfonate + Reduced FMN + O2 => Butanal + FMN + H2O + H+ + Sulfite | cytosol | 1.14.14.5 | g.2568.peg.5177 or g.2568.peg.4770 or g.2568.peg.2663 | -
FDMO5: FMN-dependent monooxygenase (hexanesulfonate) | Reduced FMN + hexanesulfonate + O2 => FMN + H2O + H+ + hexanal + Sulfite | cytosol | - | g.2568.peg.4770 or g.2568.peg.2663 or g.2568.peg.5177 | -
FDMO6: FMNH2-dependent monooxygenase (sulfoacetate) | Reduced FMN + O2 + sulfoacetate => FMN + glyoxylate + H2O + H+ + Sulfite | cytosol | - | g.2568.peg.5177 or g.2568.peg.2663 or g.2568.peg.4770 | -
HYD1: hydrogenase (ubiquinone-8: 2 protons) | Hydrogen [cytosol] + 2 H+ [cytosol] + Ubiquinone-8 [cytosol] => 2 H+ [extracellular space] + Ubiquinol-8 [cytosol] | several | - | unknown genes and (g.2568.peg.4991 or g.2568.peg.4996) and unknown genes | -
NADH5: NADH dehydrogenase (ubiquinone-8 ) | H+ + NADH + Ubiquinone-8 => NAD+ + Ubiquinol-8 | cytosol | - | g.2568.peg.4554 or g.2568.peg.4314 or g.2568.peg.481 or g.2568.peg.1015 | -
NADH9: NADH dehydrogenase (demethylmenaquinone-8 & 0 protons) | 2-Demethylmenaquinone 8 + H+ + NADH => 2-Demethylmenaquinol 8 + NAD+ | cytosol | - | g.2568.peg.481 or g.2568.peg.1015 or g.2568.peg.4554 or g.2568.peg.4314 | -
NTRIR2x: nitrite Reductase (NADH) | 5 H+ + 3 NADH + Nitrite => 2 H2O + 3 NAD+ + Ammonium | cytosol | 1.7.1.15, 1.7.1.4 | (592022.4.peg.1067 and 592022.4.peg.1068) or 592022.4.peg.693 | -
NTRIR2y: Nitrite reductase (NADP) | 5 H+ + 3 NADPH + Nitrite => 2 H2O + 3 NADP+ + Ammonium | cytosol | 1.7.1.4 | (592022.4.peg.1067 and 592022.4.peg.1068) or 592022.4.peg.693 | -
CYTBD2: cytochrome oxidase bd (menaquinol-8: 2 protons) | 2 H+ [cytosol] + Menaquinol 8 [cytosol] + 0.5 O2 [cytosol] => H2O [cytosol] + 2 H+ [extracellular space] + Menaquinone 8 [cytosol] | several | - | 592022.4.peg.4293 and 592022.4.peg.4294 and 592022.4.peg.4295 | -
NADH10: NADH dehydrogenase (menaquinone-8 & 0 protons) | H+ + Menaquinone 8 + NADH => Menaquinol 8 + NAD+ | cytosol | - | g.2568.peg.4314 or g.2568.peg.4554 or g.2568.peg.1015 or g.2568.peg.481 | -
biomass106 | 0.0079397 10-Formyltetrahydrofolate + 0.0079397 2-Demethylmenaquinone 8 + 0.0079397 5-Methyltetrahydrofolate + 0.0079397 acyl carrier protein + 0.0018061 Peptidoglycan polymer (n subunits) + 0.0079397 Adenosylcobalamin + 0.0018061 Anteisoheptadecanoyllipoteichoic acid (n=24), linked, unsubstituted + 0.0018061 Anteisoheptadecanoyllipoteichoic acid (n=24), linked, N-acetyl-D-glucosamine + 0.0018061 Anteisoheptadecanoyllipoteichoic acid (n=24), linked, D-alanine substituted + 0.0018061 Anteisoheptadecanoyllipoteichoic acid (n=24), linked, glucose substituted + 0.26756 L-alanine + 0.0079397 S-Adenosyl-L-methionine + 0.1934 L-argininium(1+) + 0.14833 L-asparagine + 0.14833 L-aspartate(1-) + 41.2914 ATP + 0.0079397 calcium(2+) + 0.0079397 Chloride + 0.0085871 cardiolipin (tetraoctadecanoyl, n-C18:0) + 0.0085871 cardiolipin (14-methyl-hexadecanoyl, anteiso-C17) + 0.0085871 cardiolipin (15-methyl-hexadecanoyl, iso-C17) + 0.0079397 CoA + 0.0079397 Co2+ + 0.026124 CTP + 0.0079397 Cu2+ + 0.056954 L-cysteine + 0.016628 dATP + 0.010249 dCTP + 0.010249 dGTP + DNA replication + 0.016628 dTTP + 0.0079397 FAD + 0.0079397 Fe2+ + 0.0079397 Fe3+ + 0.26101 L-glutamine + 0.26101 L-glutamate(1-) + 0.40933 Glycine + 0.0018061 glycerol teichoic acid (n=45), linked, unsubstituted + 0.0018061 glycerol teichoic acid (n=45), linked, D-ala substituted + 0.0018061 glycerol teichoic acid (n=45), linked, glucose substituted + 0.0079397 Reduced glutathione + 0.042403 GTP + 41.257 H+ + 0.081948 L-histidine + 0.0018061 Isoheptadecanoyllipoteichoic acid (n=24), linked, unsubstituted + 0.0018061 Isoheptadecanoyllipoteichoic acid (n=24), linked, N-acetyl-D-glucosamine + 0.0018061 Isoheptadecanoyllipoteichoic acid (n=24), linked, D-alanine substituted + 0.0018061 Isoheptadecanoyllipoteichoic acid (n=24), linked, glucose substituted + 0.27043 L-isoleucine + 0.0079397 potassium + 0.34746 L-leucine + 0.3237 L-lysinium(1+) + 0.1135 L-methionine + 0.0079397 magnesium + 0.0079397 Mn2+ + 0.0079397 Menaquinone 8 + 0.0079397 NAD+ + 0.0079397 NADP+ + 0.0085871 phosphatidylethanolamine (dioctadecanoyl, n-C18:0) + 0.0085871 Phosphatidylethanolamine (14-methyl-hexadecanoyl, anteiso-C17) + 0.0085871 Phosphatidylethanolamine (15-methyl-hexadecanoyl, iso-C17) + 0.0085871 Phosphatidylglycerol (dioctadecanoyl, n-C18:0) + 0.0085871 Phosphatidylglycerol (14-methyl-hexadecanoyl, anteiso-C17) + 0.0085871 Phosphatidylglycerol (15-methyl-hexadecanoyl, iso-C17) + 0.17619 L-phenylalanine + 0.0079397 Protoheme + 0.16103 L-proline + Protein biosynthesis + 0.0079397 Putrescine + 0.0079397 Pyridoxal 5-phosphate + 0.0079397 Ubiquinone-8 + 0.0079397 Riboflavin + RNA transcription + 0.21675 L-serine + 0.0079397 Siroheme + 0.0079397 sulfate + 0.0079397 Spermidine + 0.0018061 Stearoyllipoteichoic acid (n=24), linked, unsubstituted + 0.0018061 Stearoyllipoteichoic acid (n=24), linked, N-acetyl-D-glucosamine + 0.0018061 Stearoyllipoteichoic acid (n=24), linked, D-alanine substituted + 0.0018061 Stearoyllipoteichoic acid (n=24), linked, glucose substituted + 0.0018061 minor teichoic acid (acetylgalactosamine glucose phosphate, n=30) + 0.0079397 5,6,7,8-Tetrahydrofolate + 0.0079397 Thiamine diphosphate + 0.18684 L-threonine + 0.054496 L-tryptophan + 0.11104 L-tyrosine + 0.0018061 Undecaprenyl diphosphate + 0.028225 UTP + 0.30772 L-valine + 0.0079397 Zinc => 0.0072242 Peptidoglycan polymer (n-1 subunits) + 41.257 ADP + 0.0079397 apoprotein + Produced biomass + 0.0079397 Cobinamide + 0.0079397 5,6-Dimethylbenzimidazole + 45.354 H2O + 41.2491 phosphate + 0.1849 Diphosphate | cytosol | - | - | -

Genes: 592022.4.peg.5111, 592022.4.peg.5112, 592022.4.peg.5113, 592022.4.peg.5114, 592022.4.peg.5115, 592022.4.peg.5116, 592022.4.peg.5117, 592022.4.peg.5118, 592022.4.peg.4293, 592022.4.peg.4294, 592022.4.peg.4295, g.2568.peg.54, g.2568.peg.2968, g.2568.peg.2182, g.2568.peg.2253, g.2568.peg.183, g.2568.peg.2392, g.2568.peg.5177, g.2568.peg.4770, g.2568.peg.2663, g.2568.peg.4991, g.2568.peg.4996, g.2568.peg.4314, g.2568.peg.4554, g.2568.peg.1015, g.2568.peg.481, 592022.4.peg.1067, 592022.4.peg.1068, 592022.4.peg.693